One subsystem of AGORA2 Bacillus cereus BAG5X12 1, a genome-scale metabolic model of Bacillus cereus BAG5X12 1, version 2.01: 3 reactions and 5 genes.

1. D-glycero-D-manno-heptose 1,7-bisphosphate phosphatase, EC 3.1.3.82, 3.1.3.83
   D-Glycero-D-manno-heptose 1,7-bisphosphate + Water → D-Glycero-D-manno-heptose 1-phosphate + hydrogenphosphate  (cytosol)
   Genes: IEG_RS13715
   MetaNetX MNXR2786

2. 3-deoxy-manno-octulosonate cytidylyltransferase, EC 2.7.7.38
   CTP + 3-Deoxy-D-manno-2-octulosonate → CMP-3-deoxy-D-manno-octulosonate + Diphosphate  (cytosol)
   Genes: WP_000813592.1 or IEG_RS05725
   MetaNetX MNXR69298

3. dTDP-4-dehydrorhamnose reductase, reversible, EC 1.1.1.133
   dTDP-4-dehydro-6-deoxy-L-mannose(2-) + proton + Nicotinamide adenine dinucleotide phosphate - reduced ⇌ dTDP-L-rhamnose + Nicotinamide adenine dinucleotide phosphate  (cytosol)
   Genes: (IEG_RS18145 or IEG_RS26405) or (IEG_RS18145 or IEG_RS26405)
   MetaNetX MNXR69950

Subsystem: Lipopolysaccharide biosynthesis